Glycolysis/gluconeogenesis in Campylobacter jejuni subsp jejuni LMG 23216
Subsystem of AGORA2 Campylobacter jejuni subsp jejuni LMG 23216, a genome-scale metabolic model of Campylobacter jejuni subsp jejuni LMG 23216, version 2.01. It holds 16 reactions and 20 genes.

1. Acetyl Coenzyme A Synthetase, EC 6.2.1.1
   Acetate + ATP + Coenzyme A => Acetyl-CoA + AMP + Diphosphate  (cytosol)
   Genes: WP_002871130.1 or CJE100_RS02975

2. alcohol dehydrogenase (ethanol), EC 1.1.1.1, 1.1.1.71
   Ethanol + Nicotinamide adenine dinucleotide <=> Acetaldehyde + proton + Nicotinamide adenine dinucleotide - reduced  (cytosol)
   Genes: (WP_002870604.1 or CJE100_RS02920 or CJE100_RS06290) or (CJE100_RS06290 or CJE100_RS02920 or WP_002870604.1)

3. Enolase, EC 4.2.1.11
   D-Glycerate 2-phosphate <=> Water + Phosphoenolpyruvate  (cytosol)
   Genes: 889239.3.1409_3.peg

4. Pyruvate Kinase, EC 2.7.1.40
   ADP + proton + Phosphoenolpyruvate => ATP + Pyruvate  (cytosol)
   Genes: 889239.3.523_36.peg

5. L-Lactate Dehydrogenase, EC 1.1.1.27
   L-lactate + Nicotinamide adenine dinucleotide <=> proton + Nicotinamide adenine dinucleotide - reduced + Pyruvate  (cytosol)
   Genes: (WP_002870477.1 or CJE100_RS07075) or (CJE100_RS07075 or WP_002870477.1)

6. Fructose-Bisphosphate Aldolase, EC 4.1.2.13
   D-Fructose 1,6-bisphosphate <=> Dihydroxyacetone phosphate + Glyceraldehyde 3-phosphate  (cytosol)
   Genes: 889239.3.1274_5.peg

7. Triose-Phosphate Isomerase, EC 5.3.1.1
   Dihydroxyacetone phosphate <=> Glyceraldehyde 3-phosphate  (cytosol)
   Genes: 889239.3.289_45.peg

8. Glyceraldehyde-3-Phosphate Dehydrogenase, EC 1.2.1.12, 1.2.1.59
   Glyceraldehyde 3-phosphate + Nicotinamide adenine dinucleotide + hydrogenphosphate <=> 3-Phospho-D-glyceroyl phosphate + proton + Nicotinamide adenine dinucleotide - reduced  (cytosol)
   Genes: 889239.3.287_11.peg

9. Diphosphoglyceromutase, EC 5.4.2.4
   3-Phospho-D-glyceroyl phosphate <=> 2,3-bisphosphonato-D-glycerate(5-) + proton  (cytosol)
   Genes: CJE100_RS06250

10. Phosphoglycerate Kinase, EC 2.7.2.3
   3-Phospho-D-glycerate + ATP <=> 3-Phospho-D-glyceroyl phosphate + ADP  (cytosol)
   Genes: 889239.3.288_30.peg

11. Phosphofructokinase, EC 2.7.1.11
   ATP + D-Tagatose 6-phosphate => ADP + proton + D-Tagatose 1,6-biphosphate  (cytosol)
   Genes: WP_002870521.1

12. Phosphoglycerate Mutase, EC 5.4.2.1, 5.4.2.11, 5.4.2.12
   D-Glycerate 2-phosphate <=> 3-Phospho-D-glycerate  (cytosol)
   Genes: 889239.3.987_34.peg

13. Phosphoglucomutase, EC 5.4.2.2, 5.4.2.5, 5.4.2.8
   D-Glucose 1-phosphate <=> D-Glucose 6-phosphate  (cytosol)
   Genes: CJE100_RS06250 or WP_032599163.1

14. alpha-D-Glucose 6-phosphate ketol-isomerase, EC 5.3.1.9
   D-Glucose 6-phosphate <=> beta-D-glucose 6-phosphate  (cytosol)
   Genes: WP_002871128.1 or CJE100_RS02985

15. beta-D-Glucose 6-phosphate ketol-isomerase, EC 5.3.1.9
   beta-D-glucose 6-phosphate <=> D-Fructose 6-phosphate  (cytosol)
   Genes: CJE100_RS02985 or WP_002871128.1

16. Glucose-6-Phosphate Isomerase, EC 5.3.1.9
   D-Glucose 6-phosphate <=> D-Fructose 6-phosphate  (cytosol)
   Genes: 889239.3.950_27.peg

Genes: WP_002871130.1, CJE100_RS02975, WP_002870604.1, CJE100_RS02920, CJE100_RS06290, CJE100_RS06250, 889239.3.1409_3.peg, 889239.3.1274_5.peg, WP_002871128.1, CJE100_RS02985, 889239.3.287_11.peg, WP_002870477.1, CJE100_RS07075, WP_002870521.1, 889239.3.950_27.peg, 889239.3.288_30.peg, 889239.3.987_34.peg, WP_032599163.1, 889239.3.523_36.peg, 889239.3.289_45.peg